D-Alanine metabolism in Ligilactobacillus salivarius
Subsystem of Lactobacillus salivarius strain KLA002 (Tjmoutinho/Lactobacillus), a genome-scale metabolic model of Ligilactobacillus salivarius. It holds 3 reactions and 3 genes.
The model file names no subsystems; reactions are grouped by the subsystem or pathway that their identifiers have in BiGG, VMH, KEGG or MetaCyc, so a group may be only a fragment of its pathway.

1. alanine racemase, EC 5.1.1.1
   L-Alanine <=> D-Alanine  (cytosol)
   Genes: 1624__SBML_DOTTSBML_DOT__peg_._1904 or 1624__SBML_DOTTSBML_DOT__peg_._2286

2. D-Alanine:2-oxoglutarate aminotransferase, EC 2.6.1.21
   2-Oxoglutarate + D-Alanine <=> Pyruvate + D-Glutamate  (cytosol)
   Genes: 1624__SBML_DOTTSBML_DOT__peg_._1338

3. D-AlanineD-Alanine ligase (ADP-forming), EC 6.3.2.4
   ATP + 2 D-Alanine => ADP + Phosphate + H+ + Ala-Ala  (cytosol)